One subsystem of EctoFastaAA_SEED_model (natJimenez/eukaryo_methods), a genome-scale metabolic model of an organism or community that the file does not name: 3 reactions and 2 genes.
The model file names no subsystems; reactions are grouped by the subsystem or pathway that their identifiers have in BiGG, VMH, KEGG or MetaCyc, so a group may be only a fragment of its pathway.

1. RXN-7664, EC 1.3.1.-
   NADPH + H+ + GG-chl a → NADP + dihydroGG-chl a  (stroma_0)
   Genes: CBJ30916.1 or CBJ48828.1

2. RXN-7665, EC 1.3.1.-
   NADPH + H+ + dihydroGG-chl a → NADP + tetrahydroGG-chl a  (stroma_0)
   Genes: CBJ30916.1 or CBJ48828.1

3. RXN-7666, EC 1.3.1.-
   NADPH + H+ + tetrahydroGG-chl a ⇌ NADP + Chlorophyll a  (stroma_0)
   Genes: CBJ30916.1 or CBJ48828.1

Subsystem: chlorophyll a biosynthesis II